One subsystem of iYali4_corr (SysBioChalmers/Yarrowia_Multifactor), a genome-scale metabolic model of Yarrowia lipolytica CLIB122: 12 reactions and 10 genes.

1. 1-pyrroline-5-carboxylate dehydrogenase
   1-pyrroline-5-carboxylate[mi] + 2 H2O[mi] + NAD[mi] -> H+_p+1[mi] + L-glutamate[mi] + NADH[mi]
   Genes: YALI0B09647g

2. aspartate transaminase
   2-oxoglutarate[mi] + L-aspartate[mi] <-> L-glutamate[mi] + oxaloacetate[mi]
   Genes: YALI0B02178g or YALI0F29337g

3. L-alanine transaminase
   2-oxoglutarate[mi] + L-alanine[mi] <-> pyruvate[mi] + L-glutamate[mi]
   Genes: YALI0D06325g

4. alanine glyoxylate aminotransferase
   L-alanine[cy] + glyoxylate[cy] -> pyruvate[cy] + L-glycine[cy]
   Genes: YALI0E16643g

5. aspartate transaminase
   2-oxoglutarate[pe] + L-aspartate[pe] <-> L-glutamate[pe] + oxaloacetate[pe]
   Genes: YALI0B02178g or YALI0F29337g

6. asparagine synthase (glutamine-hydrolysing)
   H2O[cy] + L-glutamine[cy] + ATP[cy] + L-aspartate[cy] -> H+_p+1[cy] + L-glutamate[cy] + AMP[cy] + diphosphate[cy] + L-asparagine[cy]
   Genes: YALI0A13387g

7. glutamate dehydrogenase (NADP)
   H+_p+1[cy] + ammonium[cy] + NADPH[cy] + 2-oxoglutarate[cy] -> H2O[cy] + NADP(+)[cy] + L-glutamate[cy]
   Genes: YALI0F17820g

8. glutamate dehydrogenase (NAD)
   H2O[cy] + L-glutamate[cy] + NAD[cy] -> H+_p+1[cy] + ammonium[cy] + 2-oxoglutarate[cy] + NADH[cy]
   Genes: YALI0E09603g

9. glutamate synthase (NADH2)
   H+_p+1[cy] + 2-oxoglutarate[cy] + NADH[cy] + L-glutamine[cy] -> 2 L-glutamate[cy] + NAD[cy]
   Genes: YALI0B19998g

10. aspartate transaminase
   2-oxoglutarate[cy] + L-aspartate[cy] <-> L-glutamate[cy] + oxaloacetate[cy]
   Genes: YALI0B02178g or YALI0F29337g

11. glutamine synthetase
   ammonium[cy] + L-glutamate[cy] + ATP[cy] -> H+_p+1[cy] + phosphate[cy] + L-glutamine[cy] + ADP[cy]
   Genes: YALI0F00506g

12. glutaminase
   H2O[cy] + L-glutamine[cy] -> ammonium[cy] + L-glutamate[cy]

Subsystem: Alanine, aspartate and glutamate metabolism